Organism: Bos taurus
Category: Metabolic
Propagated by homology from PW034482

Description
A triglyceride (TG, triacylglycerol, TAG, or triacylglyceride) is an ester derived from glycerol and three fatty acids. Triglycerides are the main constituents of body fat in humans and other animals, as well as vegetable fat. They are also present in the blood to enable the bidirectional transference of adipose fat and blood glucose from the liver, and are a major component of human skin oils. (Wikipedia) De novo biosynthesis of triglycerides is also known as the phosphatidic acid pathway, and it is mainly associated with the liver and adipose tissue. All membrane-localized enzymes are coloured dark green in the image. First, dihydroxyacetone phosphate (or glycerone phosphate) from glycolysis is used by the cytosolic enzyme glycerol-3-phosphate dehydrogenase [NAD(+)] to synthesize sn-glycerol 3-phosphate. Second, the mitochondrial outer membrane enzyme glycerol-3-phosphate acyltransferase esterifies an acyl-group to the sn-1 position of sn-glycerol 3-phosphate to form 1-acyl-sn-glycerol 3-phosphate (lysophosphatidic acid or LPA). The next three steps are localized to the endoplasmic reticulum membrane. The enzyme 1-acyl-sn-glycerol-3-phosphate acyltransferase converts LPA into phosphatidic acid (1,2-diacyl-sn-glycerol 3-phosphate) by esterifying an acyl-group to the sn-2 position of the glycerol backbone. Next, magnesium-dependent phosphatidate phosphatase catalyzes the conversion of phosphatidic acid into diacylglycerol. Last, the enzyme diacylglycerol O-acyltransferase synthesizes triacylglycerol from diacylglycerol and a fatty acyl-CoA.

Reactions among these elements
1. Dihydroxyacetone phosphate + NADH => Glycerol 3-phosphate + NAD; catalyst: Glycerol-3-phosphate dehydrogenase [NAD(+)], cytoplasmic (GPD1)
2. Nonadecanoyl-CoA + Glycerol 3-phosphate => Coenzyme A + LysoPA(19:0/0:0); catalyst: Glycerol-3-phosphate acyltransferase (GNPAT), glycerol-3-phosphate acyltransferase
3. LysoPA(19:0/0:0) + Isotetracosanoyl-CoA => Coenzyme A + PA(19:0/i-24:0); catalyst: 1-Acyl-sn-glycerol-3-phosphate acyltransferase (AGPAT1)
4. PA(19:0/i-24:0) + Water => DG(19:0/i-24:0/0:0) + Phosphate; catalyst: Phosphatidate phosphatase
5. DG(19:0/i-24:0/0:0) + Eicosanoyl-CoA => TG(19:0/i-24:0/20:0) + Coenzyme A; catalyst: Diacylglycerol O-acyltransferase

Proteins
Glycerol-3-phosphate dehydrogenase [NAD(+)], cytoplasmic (GPD1, Q5EA88)

Metabolites
Coenzyme A; DG(19:0/i-24:0/0:0); Dihydroxyacetone phosphate; Eicosanoyl-CoA; Glycerol 3-phosphate; Hydrogen Ion; Isotetracosanoyl-CoA; LysoPA(19:0/0:0); NAD; NADH; Nonadecanoyl-CoA; PA(19:0/i-24:0); Phosphate; TG(19:0/i-24:0/20:0); Water

Pathway: De Novo Triacylglycerol Biosynthesis TG(19:0/i-24:0/20:0) (PW161322)